One subsystem of 170573.5 (emmamglass/ProbioticsAndWomensHealth), a genome-scale metabolic model of Staphylococcus pettenkoferi: 21 reactions and 31 genes.
The model file names no subsystems; reactions are grouped by the subsystem or pathway that their identifiers have in BiGG, VMH, KEGG or MetaCyc, so a group may be only a fragment of its pathway.
Gene identifiers with a prefix, such as vga:BSQ33_03655, appear to be sequence matches in KEGG and can belong to other species.

1. Ribokinase, EC 2.7.1.15
   D-Ribose + ATP <=> ADP + H+ + ribose-5-phosphate  (cytosol)
   Genes: vga:BSQ33_03655 or sod:Sant_2358 or spet:CEP67_07245 or mbj:KQ51_01759

2. 5-phosphoribose isomerase, EC 5.3.1.6
   ribose-5-phosphate <=> D-Ribulose5-phosphate  (cytosol)
   Genes: pcay:FRD00_24375 or spet:CEP67_05595 or twi:Thewi_0157

3. Phosphogluconate Dehydrogenase (Decarboxylating), EC 1.1.1.351, 1.1.1.44
   NADP + 6-Phospho-D-gluconate <=> NADPH + CO2 + D-Ribulose5-phosphate  (cytosol)
   Genes: mkr:MKOR_00050 or spet:CEP67_02040 or snu:SPNA45_01674

4. D-Arabino-Hex-3-Ulose-6-Phosphate Formaldehyde-Lyase (D-Ribulose-5-Phosphate-Forming), EC 4.1.2.43
   Formaldehyde + D-Ribulose5-phosphate <=> D-arabino-6-Phospho-hex-3-ulose  (cytosol)
   Genes: spet:CEP67_09865

5. D-Arabino-Hex-3-Ulose-6-Phosphate Isomerase, EC 5.3.1.27
   D-arabino-6-Phospho-hex-3-ulose <=> 6-O-phosphonato-beta-D-fructofuranose  (cytosol)
   Genes: mmil:sm9_2187 or spet:CEP67_09870

6. D-Fructose 6-phosphate:D-glyceraldehyde-3-phosphate glycolaldehyde transferase, EC 2.2.1.1
   D-Xylulose5-phosphate + D-Erythrose4-phosphate <=> Glyceraldehyde3-phosphate + 6-O-phosphonato-beta-D-fructofuranose  (cytosol)
   Genes: apv:Apar_0129 or spet:CEP67_01340

7. Transketolase, EC 2.2.1.1
   D-Xylulose5-phosphate + alpha-D-Ribose 5-phosphate <=> Glyceraldehyde3-phosphate + Sedoheptulose7-phosphate  (cytosol)
   Genes: apv:Apar_0129 or spet:CEP67_01340

8. Transaldolase, EC 2.2.1.2
   Glyceraldehyde3-phosphate + Sedoheptulose7-phosphate <=> D-fructose-6-phosphate + D-Erythrose4-phosphate  (cytosol)
   Genes: spet:CEP67_03320

9. 2-Deoxy-D-Ribose-5-Phosphate Acetaldehyde-Lyase (D-Glyceraldehyde-3-Phosphate-Forming), EC 4.1.2.4
   deoxyribose-5-phosphate <=> Acetaldehyde + Glyceraldehyde3-phosphate  (cytosol)
   Genes: spet:CEP67_04705

10. Erythrose-4-Phosphate Epimerase, EC 5.1.3.1
   D-Ribulose5-phosphate <=> D-Xylulose5-phosphate  (cytosol)
   Genes: spet:CEP67_00790

11. 5-phosphoribose pyrophosphorylase, EC 2.7.6.1
   ATP + ribose-5-phosphate <=> AMP + H+ + PRPP  (cytosol)
   Genes: spet:CEP67_09235

12. Phosphoglucomutase, EC 5.4.2.2, 5.4.2.7
   Ribose 1-phosphate <=> alpha-D-Ribose 5-phosphate  (cytosol)
   Genes: spet:CEP67_00115 or spet:CEP67_04700 or salx:SALLE_v1c03860

13. 6-phosphoglucose dehydrogenase, EC 1.1.1.49
   NADP + beta-D-Glucose 6-phosphate <=> 6-phospho-D-glucono-1-5-lactone + NADPH + H+  (cytosol)
   Genes: spet:CEP67_02030

14. 6-Phosphogluconolactonase, EC 3.1.1.31
   H2O + 6-phospho-D-glucono-1-5-lactone <=> H+ + 6-Phospho-D-gluconate  (cytosol)
   Genes: spet:CEP67_04030

15. Gluconokinase, EC 2.7.1.12
   ATP + GLCN <=> ADP + H+ + 6-Phospho-D-gluconate  (cytosol)
   Genes: spet:CEP67_06310

16. beta-D-Glucose:NADP+ 1-oxoreductase, EC 1.1.1.119, 1.1.1.47
   NADP + beta-D-Glucose <=> NADPH + H+ + Gluconolactone  (cytosol)
   Genes: spet:CEP67_08145

17. D-Glucono-1,5-lactone lactonohydrolase, EC 3.1.1.17
   Gluconolactone + H2O <=> GLCN + H+  (cytosol)
   Genes: lyg:C1N55_02070 or gmr:GmarT_39380

18. beta-D-Glucose:NAD+ 1-oxoreductase, EC 1.1.1.118, 1.1.1.47
   NAD + beta-D-Glucose <=> NADH + H+ + Gluconolactone  (cytosol)
   Genes: spet:CEP67_08145

19. ATP:(R)-glycerate 2-phosphotransferase, EC 2.7.1.-, 2.7.1.165, 2.7.1.31
   ATP + Glycerate <=> ADP + H+ + 2-Phospho-D-glycerate  (cytosol)
   Genes: caer:CSV91_07250 or spet:CEP67_06135 or spet:CEP67_10670

20. 2-Deoxy-D-ribose 1-phosphate 1,5-phosphomutase, EC 5.4.2.7
   deoxyribose-1-phosphate <=> deoxyribose-5-phosphate  (cytosol)
   Genes: spet:CEP67_04700

21. Deoxyribokinase, EC 2.7.1.15
   deoxyribose-5-phosphate + ADP + H+ <=> Thyminose + ATP  (cytosol)
   Genes: vga:BSQ33_03655 or sod:Sant_2358 or spet:CEP67_07245 or mbj:KQ51_01759

Genes: mkr:MKOR_00050, spet:CEP67_02040, snu:SPNA45_01674, lyg:C1N55_02070, gmr:GmarT_39380, vga:BSQ33_03655, sod:Sant_2358, spet:CEP67_07245, mbj:KQ51_01759, mmil:sm9_2187, spet:CEP67_09870, apv:Apar_0129, spet:CEP67_01340, pcay:FRD00_24375, spet:CEP67_05595, twi:Thewi_0157, spet:CEP67_06310, spet:CEP67_00115, spet:CEP67_04700, salx:SALLE_v1c03860, spet:CEP67_09865, spet:CEP67_00790, spet:CEP67_03320, spet:CEP67_02030, spet:CEP67_08145, caer:CSV91_07250, spet:CEP67_06135, spet:CEP67_10670, spet:CEP67_09235, spet:CEP67_04705, spet:CEP67_04030

Subsystem: Pentose phosphate pathway